# Cardiolipin Biosynthesis CL(18:2(9Z,12Z)/18:0/18:4(6Z,9Z,12Z,15Z)/20:5(5Z,8Z,11Z,14Z,17Z)) (SMP0657188)

Organism: Rattus norvegicus
Category: Metabolite Pathway / Metabolic

## Description
Cardiolipin (CL) is an important component of the inner mitochondrial membrane where it constitutes about 20% of the total lipid composition. It is essential for the optimal function of numerous enzymes that are involved in mitochondrial energy metabolism (Wikipedia). Cardiolipin biosynthesis occurs mainly in the mitochondria, but there also exists an alternative synthesis route for CDP-diacylglycerol that takes place in the endoplasmic reticulum. This second route may supplement this pathway. All membrane-localized enzymes are coloured dark green in the image. First, dihydroxyacetone phosphate (or glycerone phosphate) from glycolysis is used by the cytosolic enzyme glycerol-3-phosphate dehydrogenase [NAD(+)] to synthesize sn-glycerol 3-phosphate. Second, the mitochondrial outer membrane enzyme glycerol-3-phosphate acyltransferase esterifies an acyl-group to the sn-1 position of sn-glycerol 3-phosphate to form 1-acyl-sn-glycerol 3-phosphate (lysophosphatidic acid or LPA). Third, the enzyme 1-acyl-sn-glycerol-3-phosphate acyltransferase converts LPA into phosphatidic acid (PA or 1,2-diacyl-sn-glycerol 3-phosphate) by esterifying an acyl-group to the sn-2 position of the glycerol backbone. PA is then transferred to the inner mitochondrial membrane to continue cardiolipin synthesis. Fourth, magnesium-dependent phosphatidate cytidylyltransferase catalyzes the conversion of PA into CDP-diacylglycerol. Fifth, CDP-diacylglycerol--glycerol-3-phosphate 3-phosphatidyltransferase synthesizes phosphatidylglycerophosphate (PGP). Sixth, phosphatidylglycerophosphatase and protein-tyrosine phosphatase dephosphorylates PGP to form phosphatidylglycerol (PG). Last, cardiolipin synthase catalyzes the synthesis of cardiolipin by transferring a phosphatidyl group from a second CDP-diacylglycerol to PG. It requires a divalent metal cation cofactor.

## References
PMID 15057822, PMID 22673903, PMID 15489334, PMID 15632090